Pathway: Pathogenic Escherichia coli infection - Salmonella enterica subsp. enterica serovar Thompson
KEGG pathway sene05130
Organism: Salmonella enterica subsp. enterica serovar Thompson (Prokaryotes > Bacteria > Enterobacteria > Salmonella)
Derived from the reference map by orthology, which does not show that the pathway is active here.
Class: Human Diseases > Infectious disease: bacterial

Genes:
- IA1_06365: glyceraldehyde-3-phosphate dehydrogenase [K00134; EC 1.2.1.12]
- IA1_06935: type III secretion system needle protein SsaG [K03221]
- IA1_13740: type III secretion system needle complex protein PrgI [K03221]
- IA1_13735: type III secretion system needle complex protein PrgJ [K22487]
